Phospholipid Biosynthesis CL(14:0/16:1(9Z)/18:1(9Z)/14:0) (SMP0594662)

Organism: Escherichia coli SE15
Category: Metabolite Pathway / Metabolic

Description
Phospholipids are membrane components in E. coli. The major phospholipids of E. coli are phosphatidylethanolamine, phosphatidylglycerol, and cardiolipin. All phospholipids contain sn-glycerol-3-phosphate esterified with fatty acids at the sn-1 and sn-2 positions. The reaction starts from a glycerone phosphate (dihydroxyacetone phosphate) produced in glycolysis. The glycerone phosphate is transformed into an sn-glycerol 3-phosphate (glycerol 3 phosphate) by NADPH-driven glycerol-3-phosphate dehydrogenase. sn-Glycerol 3-phosphate is transformed to a 1-acyl-sn-glycerol 3-phosphate (lysophosphatidic acid). This can be achieved by an sn-glycerol-3-phosphate acyltransferase that interacts either with a long-chain acyl-CoA or with an acyl-[acp]. The 1-acyl-sn-glycerol 3-phosphate is transformed into a 1,2-diacyl-sn-glycerol 3-phosphate (phosphatidic acid) through a 1-acylglycerol-3-phosphate O-acyltransferase. This compound is then converted into a CPD-diacylglycerol through a CTP phosphatidate cytididyltransferase. CPD-diacylglycerol can be transformed either into an L-1-phosphatidylserine or an L-1-phosphatidylglycerol-phosphate through a phosphatidylserine synthase or a phosphatidylglycerophosphate synthase, respectively. The L-1-phosphatidylserine transforms into L-1-phosphatidylethanolamine through a phosphatidylserine decarboxylase. On the other hand, L-1-phosphatidylglycerol-phosphate gets transformed into an L-1-phosphatidyl-glycerol through a phosphatidylglycerophosphatase. These 2 products combine to produce a cardiolipin and an ethanolamine. The L-1 phosphatidyl-glycerol can also interact with cardiolipin synthase resulting in a glycerol and a cardiolipin.

References
PMID 8041620, PMID 9278503, PMID 16738553, PMID 10074094, PMID 6251087, PMID 6997313, PMID 1557036, PMID 2995358, PMID 2002065, PMID 9205837, PMID 3042771, PMID 7610040, PMID 3003065, PMID 8195097, PMID 9097040, PMID 2846511, PMID 8940025